AGORA2 Helicobacter pylori HP250ASii: Vitamin B6 metabolism
Organism: Helicobacter pylori HP250ASii
12 reactions and 13 genes.
Reactions are grouped by the subsystem they have in other AGORA2 strains.

1. Erythrose 4-phosphate dehydrogenase (E4PD), EC 1.2.1.72
   D-Erythrose 4-phosphate + Water + Nicotinamide adenine dinucleotide <-> 4-Phospho-D-erythronate + 2 proton + Nicotinamide adenine dinucleotide - reduced  (cytoplasm)
   Genes: 1159070.3.1551.peg or 1159070.3.406.peg

2. Erythronate 4-phosphate (4per) dehydrogenase (PERD), EC 1.1.1.290
   4-Phospho-D-erythronate + Nicotinamide adenine dinucleotide <-> proton + Nicotinamide adenine dinucleotide - reduced + 2-Oxo-3-hydroxy-4-phosphobutanoate  (cytoplasm)
   Genes: 1159070.3.1489_4.peg or 1159070.3.443_4.peg

3. O-Phospho-4-hydroxy-L-threonine:2-oxoglutarate aminotransferase (OHPBAT), EC 2.6.1.52
   L-glutamate + 2-Oxo-3-hydroxy-4-phosphobutanoate <-> 2-Oxoglutarate + O-Phospho-4-hydroxy-L-threonine  (cytoplasm)
   Genes: 1159070.3.1118.peg

4. 4-Hydroxy-L-threonine synthase (4HTHRS), EC 4.2.3.1
   Water + O-Phospho-4-hydroxy-L-threonine -> 4-Hydroxy-L-threonine + hydrogenphosphate  (cytoplasm)
   Genes: WP_001950197.1 or HMPREF1442_RS07655

5. NAD-dependent threonine 4-phosphate dehydrogenase (PHTHRDH), EC 1.1.1.262
   Nicotinamide adenine dinucleotide + O-Phospho-4-hydroxy-L-threonine <-> 2-Amino-3-oxo-4-phosphonooxybutyrate + proton + Nicotinamide adenine dinucleotide - reduced  (cytoplasm)
   Genes: 1159070.3.96_6.peg

6. 4-hydroxythreonine-4-phosphate dehydrogenase (AMOPBHL), EC 1.1.1.262
   2-Amino-3-oxo-4-phosphonooxybutyrate + proton -> 3-Amino-2-oxopropyl phosphate + Carbon dioxide  (cytoplasm)
   Genes: HMPREF1442_RS03450 or WP_001949357.1

7. pyridoxine 5-phosphate synthase (PDX5PSYN), EC 2.6.99.2
   3-Amino-2-oxopropyl phosphate + 1-deoxy-D-xylulose 5-phosphate -> 2 Water + proton + Pyridoxine 5-phosphate + hydrogenphosphate  (cytoplasm)
   Genes: 1159070.3.95.peg

8. 4-(phosphonooxy)threonine:NAD oxidoreductase (POTOR)
   Nicotinamide adenine dinucleotide + O-Phospho-4-hydroxy-L-threonine <-> 3-Amino-2-oxopropyl phosphate + Carbon dioxide + Nicotinamide adenine dinucleotide - reduced  (cytoplasm)
   Genes: WP_001949357.1 or HMPREF1442_RS03450

9. Pyridoxamine Kinase (PYDAMK), EC 2.7.1.35
   ATP + Pyridoxamine -> ADP + proton + Pyridoxamine 5-phosphate  (cytoplasm)
   Genes: WP_000261675.1 or HMPREF1442_RS03825

10. Pyridoxine Kinase (PYDXNK), EC 2.7.1.35
   ATP + Pyridoxine -> ADP + proton + Pyridoxine 5-phosphate  (cytoplasm)
   Genes: HMPREF1442_RS03825 or WP_000261675.1

11. Pyridoxine:Oxygen Oxidoreductase (Deaminating) irreversible (r0389i)
   O2 + Pyridoxine -> Hydrogen peroxide + Pyridoxal  (cytoplasm)

12. Pyridoxal Kinase (PYDXK), EC 2.7.1.35
   ATP + Pyridoxal -> ADP + proton + Pyridoxal 5-phosphate  (cytoplasm)
   Genes: WP_000261675.1 or HMPREF1442_RS03825